Path2Models BMID000000141471: Dioxin degradation
Organism: Streptococcus pseudopneumoniae (strain IS7493)
2 reactions and 3 genes.
The model assigns no subsystems; reactions are grouped by the KEGG pathway of their KEGG reaction, so a group may be only a fragment of its pathway. Arrows are two-way because the pipeline did not curate directions.

1. acetaldehyde:NAD+ oxidoreductase (CoA-acetylating), EC 1.2.1.10
   H(+) + NADH(2-) + acetyl-CoA(4-) <=> CoA + acetaldehyde + NAD(+)  (intracellular)
   Genes: adhE [SPPN_10360] or MetaCyc_GHLA_2057_MONOMER

2. R03966, EC 5.3.2.-, 5.3.2.6
   (3E)-2-oxohex-3-enedioate <=> (3E)-2-oxohex-3-enedioate  (intracellular)
   Genes: SPPN_RS05070 [SPPN_05100]

Genes: SPPN_RS05070, adhE, MetaCyc_GHLA_2057_MONOMER